# Metabolic pathways - Pelagerythrobacter marinus (part 7 of 7)
KEGG pathway pmas01100
Organism: Pelagerythrobacter marinus (Prokaryotes > Bacteria > Alphaproteobacteria > Pelagerythrobacter)
Genes are placed on KEGG's reference pathway by orthology. The organism may not use every step.
Only part of this genome's gene assignments is listed here.

Further reactions
* D-Tagatose 1,6-bisphosphate <=> D-Glyceraldehyde 3-phosphate. D-Tagatose 1,6-bisphosphate <=> Glycerone phosphate + D-Glyceraldehyde 3-phosphate (R01069, EC 4.1.2.40). Catalysed by tagatose 1,6-diphosphate aldolase GatY/KbaY: NCF86_15715; D-tagatose-1,6-bisphosphate aldolase subunit GatZ/KbaZ: gatZ (NCF86_15695).
* myo-Inositol 4-phosphate <=> myo-Inositol. myo-Inositol 4-phosphate + H2O <=> myo-Inositol + Orthophosphate (R01186, EC 3.1.3.25). Catalysed by myo-inositol-1(or 4)-monophosphatase: NCF86_06130, NCF86_12450.
* Glycerone <=> Glycerone phosphate. Phosphoenolpyruvate + Glycerone <=> Pyruvate + Glycerone phosphate (R01012, EC 2.7.1.121). Catalysed by phosphoenolpyruvate---glycerone phosphotransferase subunit DhaK: dhaK (NCF86_16010); phosphoenolpyruvate---glycerone phosphotransferase subunit DhaL: dhaL (NCF86_16005); phosphoenolpyruvate---glycerone phosphotransferase subunit DhaM: dhaM (NCF86_16000).
* Glycerone <=> Glycerol. Glycerol + NAD+ <=> Glycerone + NADH + H+ (R01034, EC 1.1.1.6). Catalysed by glycerol dehydrogenase: NCF86_16015.
* Agmatine <=> N-Carbamoylputrescine. Agmatine + H2O <=> N-Carbamoylputrescine + Ammonia (R01416, EC 3.5.3.12). Catalysed by agmatine deiminase: NCF86_13445.
* N-Carbamoylputrescine <=> Putrescine. N-Carbamoylputrescine + H2O <=> Putrescine + CO2 + Ammonia (R01152, EC 3.5.1.53). Catalysed by N-carbamoylputrescine amidase: aguB (NCF86_14675).
* Putrescine <=> 4-Aminobutyraldehyde. Putrescine + 2-Oxoglutarate <=> 4-Aminobutyraldehyde + L-Glutamate (R01155, EC 2.6.1.82). Catalysed by putrescine aminotransferase: ygjG.
* Agmatine <=> N1-[(S)-3-amino-3-carboxypropyl]agmatine. N1-[(S)-3-amino-3-carboxypropyl]agmatine + NADP+ + H2O <=> Agmatine + L-Aspartate 4-semialdehyde + NADPH + H+ (R13291, EC 1.5.1.55). Catalysed by carboxyaminopropylagmatine dehydrogenase: NCF86_04850.
* N1-[(S)-3-amino-3-carboxypropyl]agmatine <=> N1-(3-Aminopropyl)agmatine. N1-[(S)-3-amino-3-carboxypropyl]agmatine <=> N1-(3-Aminopropyl)agmatine + CO2 (R13284, EC 4.1.1.127). Catalysed by carboxyaminopropylagmatine decarboxylase: NCF86_04855.
* 5-Hydroxy-L-tryptophan <=> 5-Hydroxy-N-formylkynurenine. 5-Hydroxy-L-tryptophan + Oxygen <=> 5-Hydroxy-N-formylkynurenine (R02702, EC 1.13.11.52). Catalysed by indoleamine 2,3-dioxygenase: NCF86_05485.
* 3,4-Dihydroxymandelaldehyde <=> 3,4-Dihydroxyphenylethyleneglycol. 3,4-Dihydroxyphenylethyleneglycol + NAD+ <=> 3,4-Dihydroxymandelaldehyde + NADH + H+ (R04880, EC 1.1.1.1). Catalysed by S-(hydroxymethyl)glutathione dehydrogenase / alcohol dehydrogenase: NCF86_01060, NCF86_14570.
* L-Glutamate 5-semialdehyde <=> L-Glutamate. L-Glutamate 5-semialdehyde + NAD+ + H2O <=> L-Glutamate + NADH + H+ (R00245, EC 1.2.1.88). Catalysed by RHH-type transcriptional regulator, proline utilization regulon repressor / proline dehydrogenase / delta 1-pyrroline-5-carboxylate dehydrogenase: putA.
* 3'-Phosphoadenylyl sulfate <=> Adenylyl sulfate. 3'-Phosphoadenylyl sulfate + H2O <=> Adenylyl sulfate + Orthophosphate (R00508, EC 3.1.3.7). Catalysed by 3'(2'), 5'-bisphosphate nucleotidase: NCF86_12305.
* D-Tagatose <=> D-Tagatose 6-phosphate. ATP + D-Tagatose <=> ADP + D-Tagatose 6-phosphate (R02927, EC 2.7.1.101). Catalysed by tagatose kinase: NCF86_15725.
* Galactitol <=> Galactitol 1-phosphate. Galactitol + Protein N(pi)-phospho-L-histidine <=> Galactitol 1-phosphate + Protein histidine (R05570, EC 2.7.1.200). Catalysed by galactitol PTS system EIIA component: gatA (NCF86_15690); galactitol PTS system EIIB component: gatB (NCF86_15685).
* Galactitol 1-phosphate <=> D-Tagatose 6-phosphate. Galactitol 1-phosphate + NAD+ <=> D-Tagatose 6-phosphate + NADH + H+ (R05571, EC 1.1.1.251). Catalysed by galactitol-1-phosphate 5-dehydrogenase: gatD (NCF86_15675).
* Lactose <=> alpha-D-Glucose + D-Galactose. Lactose + H2O <=> alpha-D-Glucose + D-Galactose (R01678, EC 3.2.1.23). Catalysed by evolved beta-galactosidase subunit alpha: ebgA (NCF86_15965).
* sn-Glycerol 3-phosphate <=> Glycerone phosphate. sn-Glycerol 3-phosphate + NAD+ <=> Glycerone phosphate + NADH + H+ (R00842, EC 1.1.1.94). Catalysed by glycerol-3-phosphate dehydrogenase (NAD(P)+): NCF86_10010.
* sn-Glycerol 3-phosphate <=> Glycerone phosphate. sn-Glycerol 3-phosphate + NADP+ <=> Glycerone phosphate + NADPH + H+ (R00844, EC 1.1.1.94). Catalysed by glycerol-3-phosphate dehydrogenase (NAD(P)+): NCF86_10010.
* sn-Glycerol 3-phosphate <=> Glycerol. ATP + Glycerol <=> ADP + sn-Glycerol 3-phosphate (R00847, EC 2.7.1.30). Catalysed by glycerol kinase: glpK (NCF86_01345).
* sn-Glycerol 3-phosphate <=> Glycerone phosphate. sn-Glycerol 3-phosphate + FAD <=> Glycerone phosphate + FADH2 (R00848, EC 1.1.5.3). Catalysed by glycerol-3-phosphate dehydrogenase: glpD (NCF86_13300).
* sn-Glycerol 3-phosphate <=> 1-Acyl-sn-glycerol 3-phosphate. Acyl phosphate + sn-Glycerol 3-phosphate <=> 1-Acyl-sn-glycerol 3-phosphate + Orthophosphate (R12241, EC 2.3.1.275). Catalysed by acyl phosphate:glycerol-3-phosphate acyltransferase: plsY (NCF86_06020), plsY (NCF86_16110).
* Phytic acid <=> D-myo-Inositol 1,2,4,5,6-pentakisphosphate. Phytic acid + H2O <=> D-myo-Inositol 1,2,4,5,6-pentakisphosphate + Orthophosphate (R03371, EC 3.1.3.8). Catalysed by 3-phytase: NCF86_13575.
* 4-Deoxy-L-threo-hex-4-enopyranuronate <=> 5-Dehydro-4-deoxy-D-glucuronate (R13196, EC 4.2.99.25). Catalysed by unsaturated pyranuronate lyase: NCF86_09615.
* CDP-diacylglycerol <=> Phosphatidylglycerophosphate. CDP-diacylglycerol + sn-Glycerol 3-phosphate <=> CMP + Phosphatidylglycerophosphate (R01801, EC 2.7.8.5). Catalysed by CDP-diacylglycerol---glycerol-3-phosphate 3-phosphatidyltransferase: pgsA (NCF86_04040).
* Cardiolipin <=> Phosphatidylglycerol. 2 Phosphatidylglycerol <=> Cardiolipin + Glycerol (R07390, EC 2.7.8.-). Catalysed by cardiolipin synthase A/B: NCF86_14815.
* D-Glucose 6-phosphate <=> D-Glucose. ATP + D-Glucose <=> ADP + D-Glucose 6-phosphate (R00299, EC 2.7.1.2). Catalysed by glucokinase: glk.
* D-Glucose 6-phosphate <=> D-Fructose 6-phosphate (R00771, EC 5.3.1.9). Catalysed by glucose-6-phosphate isomerase: pgi.
* Glutathione <=> Cys-Gly. Glutathione + H2O <=> Cys-Gly + L-Glutamate (R00494, EC 3.4.19.13). Catalysed by gamma-glutamyltranspeptidase / glutathione hydrolase: ggt (NCF86_02760), ggt (NCF86_02775), NCF86_08655, ggt (NCF86_12990).
* Cys-Gly <=> Glycine + L-Cysteine. Cys-Gly + H2O <=> L-Cysteine + Glycine (R00899, EC 3.4.11.1, 3.4.11.2). Catalysed by leucyl aminopeptidase: NCF86_02135, NCF86_09775; aminopeptidase N: pepN (NCF86_12345).
* Glutathione <=> (5-L-Glutamyl)-L-amino acid. Glutathione + L-Amino acid <=> Cys-Gly + (5-L-Glutamyl)-L-amino acid (R01262, EC 2.3.2.2). Catalysed by gamma-glutamyltranspeptidase / glutathione hydrolase: ggt, NCF86_08655.
* Glutathione <=> R-S-Glutathione. RX + Glutathione <=> Halide + R-S-Glutathione (R03522, EC 2.5.1.18). Catalysed by glutathione S-transferase: NCF86_00045, NCF86_02475, NCF86_03780, NCF86_03800, NCF86_03805, NCF86_03840, NCF86_10280, NCF86_14590.
* R-S-Glutathione <=> R-S-Cysteinylglycine. R-S-Glutathione + H2O <=> R-S-Cysteinylglycine + L-Glutamate (R03916, EC 2.3.2.2). Catalysed by gamma-glutamyltranspeptidase / glutathione hydrolase: ggt, NCF86_08655.
* R-S-Cysteinylglycine <=> S-Substituted L-cysteine. R-S-Cysteinylglycine + H2O <=> S-Substituted L-cysteine + Glycine (R04951, EC 3.4.11.1, 3.4.11.2). Catalysed by leucyl aminopeptidase: NCF86_02135, NCF86_09775; aminopeptidase N: pepN.
* Glutathione disulfide <=> Glutathione. 2 Glutathione + NADP+ <=> Glutathione disulfide + NADPH + H+ (R00115, EC 1.8.1.7). Catalysed by glutathione reductase (NADPH): NCF86_04140, gor (NCF86_05965), NCF86_11115.
* Glutathione disulfide <=> Glutathione. Hydrogen peroxide + 2 Glutathione <=> Glutathione disulfide + 2 H2O (R00274, EC 1.11.1.9). Catalysed by glutathione peroxidase: NCF86_07055.
* Glutathione disulfide <=> Glutathione. 2 Glutathione + ROOH <=> Glutathione disulfide + H2O + ROH (R12578, EC 1.11.1.27). Catalysed by glutaredoxin/glutathione-dependent peroxiredoxin: NCF86_03900.
* Nitroalkane <=> Nitrite. Ethylnitronate + Oxygen + Reduced FMN <=> Acetaldehyde + Nitrite + FMN + H2O (R00025, EC 1.13.12.16). Catalysed by nitronate monooxygenase: NCF86_04930, NCF86_14315.
* Peptide <=> L-Proline. Peptide + H2O <=> L-Proline + Peptide (R00135, EC 3.4.11.5). Catalysed by proline iminopeptidase: pip (NCF86_03185).
* 4-Hydroxy-2-oxoglutarate <=> Glyoxylate. 4-Hydroxy-2-oxoglutarate <=> Pyruvate + Glyoxylate (R00470, EC 4.1.3.42). Catalysed by 2-dehydro-3-deoxyphosphogluconate aldolase / (4S)-4-hydroxy-2-oxoglutarate aldolase: eda.
* L-Asparagine <=> L-Aspartate. L-Asparagine + H2O <=> L-Aspartate + Ammonia (R00485, EC 3.5.1.1). Catalysed by L-asparaginase: NCF86_07715; L-asparaginase / beta-aspartyl-peptidase: NCF86_14920.
* L-Asparagine <=> L-Aspartate. ATP + L-Aspartate + L-Glutamine + H2O <=> AMP + Diphosphate + L-Asparagine + L-Glutamate (R00578, EC 6.3.5.4). Catalysed by asparagine synthase (glutamine-hydrolysing): NCF86_08195, NCF86_11185.
* ITP <=> IMP. ITP + H2O <=> IMP + Diphosphate (R00720, EC 3.6.1.66). Catalysed by XTP/dITP diphosphohydrolase: rdgB, NCF86_16440; nucleoside triphosphate diphosphatase: mazG.
* ITP <=> IDP. ATP + IDP <=> ADP + ITP (R00722, EC 2.7.4.6). Catalysed by nucleoside-diphosphate kinase: ndk.
* Ethanol <=> Acetaldehyde. Ethanol + NAD+ <=> Acetaldehyde + NADH + H+ (R00754, EC 1.1.1.1). Catalysed by S-(hydroxymethyl)glutathione dehydrogenase / alcohol dehydrogenase: NCF86_01060, NCF86_14570.
* Dolichyl phosphate D-mannose <=> GDP-mannose + Dolichyl phosphate. GDP-mannose + Dolichyl phosphate <=> GDP + Dolichyl phosphate D-mannose (R01009, EC 2.4.1.83). Catalysed by dolichol-phosphate mannosyltransferase: NCF86_02920.
* D-Ribose <=> D-Ribose 5-phosphate. ATP + D-Ribose <=> ADP + D-Ribose 5-phosphate (R01051, EC 2.7.1.15). Catalysed by ribokinase: NCF86_17015.
* ADP-ribose <=> D-Ribose 5-phosphate. ADP-ribose + H2O <=> AMP + D-Ribose 5-phosphate (R01054, EC 3.6.1.13, 3.6.1.-). Catalysed by ADP-ribose diphosphatase: NCF86_09855, nudF (NCF86_16190).
* Butanal <=> Butanoyl-CoA. Butanal + CoA + NAD+ <=> Butanoyl-CoA + NADH + H+ (R01172, EC 1.2.1.10, 1.2.1.87). Catalysed by acetaldehyde/propanal dehydrogenase: NCF86_10600.
* O-Acetyl-L-homoserine <=> L-Homocysteine. O-Acetyl-L-homoserine + Hydrogen sulfide <=> L-Homocysteine + Acetate (R01287, EC 2.5.1.49). Catalysed by O-acetylhomoserine (thiol)-lyase: NCF86_05925.
* Acyl-[acyl-carrier protein] <=> trans-2,3-Dehydroacyl-[acyl-carrier protein]. Acyl-[acyl-carrier protein] + NADP+ <=> trans-2,3-Dehydroacyl-[acyl-carrier protein] + NADPH + H+ (R01404, EC 1.3.1.10). Catalysed by enoyl-[acyl-carrier protein] reductase I: fabI.
* 1,4-beta-D-Xylan <=> D-Xylose. D-Xylose + 1,4-beta-D-Xylan <=> 1,4-beta-D-Xylan + H2O (R01433, EC 3.2.1.37). Catalysed by xylan 1,4-beta-xylosidase: NCF86_14160, NCF86_15875.
* Cob(I)alamin <=> Cobamide coenzyme. ATP + Cob(I)alamin <=> Triphosphate + Cobamide coenzyme (R01492, EC 2.5.1.17). Catalysed by cob(I)alamin adenosyltransferase: NCF86_11850.
* Deoxycytidine <=> dCMP. dCMP + H2O <=> Deoxycytidine + Orthophosphate (R01664, EC 3.1.3.5). Catalysed by 5'-nucleotidase: NCF86_13955; 5'/3'-nucleotidase: surE.
* Pyridoxal <=> Pyridoxamine. Pyridoxamine + H2O + Oxygen <=> Pyridoxal + Ammonia + Hydrogen peroxide (R01710, EC 1.4.3.5). Catalysed by pyridoxamine 5'-phosphate oxidase: pdxH.
* Pyridoxal <=> Pyridoxine. Pyridoxine + Oxygen <=> Pyridoxal + Hydrogen peroxide (R01711, EC 1.4.3.5). Catalysed by pyridoxamine 5'-phosphate oxidase: pdxH.
* (R)-S-Lactoylglutathione <=> (R)-Lactate. (R)-S-Lactoylglutathione + H2O <=> Glutathione + (R)-Lactate (R01736, EC 3.1.2.6). Catalysed by hydroxyacylglutathione hydrolase: NCF86_02545, NCF86_04560, NCF86_04665, gloB (NCF86_06850), NCF86_11560.
* O-Acetyl-L-homoserine <=> L-Homoserine. Acetyl-CoA + L-Homoserine <=> CoA + O-Acetyl-L-homoserine (R01776, EC 2.3.1.31). Catalysed by homoserine O-acetyltransferase/O-succinyltransferase: NCF86_14540.
* Glutathionylspermidine <=> Spermidine + Glutathione. ATP + Glutathione + Spermidine <=> ADP + Orthophosphate + Glutathionylspermidine (R01917, EC 6.3.1.8). Catalysed by glutathionylspermidine amidase/synthetase: gss (NCF86_16320).
* Glutathionylspermidine <=> Spermidine + Glutathione. Glutathionylspermidine + H2O <=> Glutathione + Spermidine (R01918, EC 3.5.1.78). Catalysed by glutathionylspermidine amidase/synthetase: gss.
* O-Acetyl-L-homoserine <=> L-Homocysteine. O-Acetyl-L-homoserine + Thiosulfate + Thioredoxin + H+ <=> L-Homocysteine + Sulfite + Thioredoxin disulfide + Acetate (R02026). Catalysed by O-acetylhomoserine (thiol)-lyase: NCF86_05925.
* (S)-Lactaldehyde <=> Methylglyoxal. (S)-Lactaldehyde + NAD+ <=> Methylglyoxal + NADH + H+ (R10715, EC 1.1.1.6). Catalysed by glycerol dehydrogenase: NCF86_16015.
* Nicotinamide-beta-riboside <=> Nicotinamide D-ribonucleotide. Nicotinamide D-ribonucleotide + H2O <=> Nicotinamide-beta-riboside + Orthophosphate (R02323, EC 3.1.3.5). Catalysed by 5'-nucleotidase: NCF86_13955; 5'/3'-nucleotidase: surE.
* Nicotinamide D-ribonucleotide <=> NAD+. NAD+ + H2O <=> AMP + Nicotinamide D-ribonucleotide (R00103, EC 3.6.1.22, 3.6.1.9). Catalysed by NAD+ diphosphatase: nudC; nucleoside triphosphate diphosphatase: mazG.
* Nicotinamide D-ribonucleotide <=> NAD+. ATP + Nicotinamide D-ribonucleotide <=> Diphosphate + NAD+ (R00137, EC 2.7.7.18). Catalysed by nicotinate-nucleotide adenylyltransferase: NCF86_12705.
* Nicotinamide D-ribonucleotide <=> Nicotinate D-ribonucleotide. Nicotinamide D-ribonucleotide + H2O <=> Nicotinate D-ribonucleotide + Ammonia (R02322, EC 3.5.1.42). Catalysed by nicotinamide-nucleotide amidase: NCF86_02870, NCF86_05745.
* Deoxycytidine <=> Deoxyuridine. Deoxycytidine + H2O <=> Deoxyuridine + Ammonia (R02485, EC 3.5.4.5). Catalysed by cytidine deaminase: NCF86_14835.
* Deoxyuridine <=> dUMP. ATP + Deoxyuridine <=> ADP + dUMP (R02099, EC 2.7.1.21). Catalysed by thymidine kinase: NCF86_08775.
* Deoxyuridine <=> dUMP. dUMP + H2O <=> Deoxyuridine + Orthophosphate (R02102, EC 3.1.3.5). Catalysed by 5'-nucleotidase: NCF86_13955; 5'/3'-nucleotidase: surE.
* (R)-S-Lactoylglutathione <=> Methylglyoxal. (R)-S-Lactoylglutathione <=> Glutathione + Methylglyoxal (R02530, EC 4.4.1.5). Catalysed by lactoylglutathione lyase: NCF86_01785, NCF86_17005.
* beta-D-Fructose 6-phosphate <=> alpha-D-Glucose 6-phosphate. alpha-D-Glucose 6-phosphate <=> beta-D-Fructose 6-phosphate (R02740, EC 5.3.1.9). Catalysed by glucose-6-phosphate isomerase: pgi.
* 2-Deoxy-D-ribose 5-phosphate <=> D-Glyceraldehyde 3-phosphate. 2-Deoxy-D-ribose 5-phosphate <=> D-Glyceraldehyde 3-phosphate + Acetaldehyde (R01066, EC 4.1.2.4). Catalysed by deoxyribose-phosphate aldolase: deoC (NCF86_17035).
* 2-Deoxy-D-ribose 5-phosphate <=> Deoxyribose. 2-Deoxy-D-ribose 5-phosphate + ADP <=> Deoxyribose + ATP (R02750, EC 2.7.1.15). Catalysed by ribokinase: NCF86_17015.
* 3-Oxoacyl-[acyl-carrier protein] <=> (3R)-3-Hydroxyacyl-[acyl-carrier protein]. (3R)-3-Hydroxyacyl-[acyl-carrier protein] + NADP+ <=> 3-Oxoacyl-[acyl-carrier protein] + NADPH + H+ (R02767, EC 1.1.1.100). Catalysed by 3-oxoacyl-[acyl-carrier protein] reductase: fabG, NCF86_08555, NCF86_09605.
* (3R)-3-Hydroxyacyl-[acyl-carrier protein] <=> trans-2,3-Dehydroacyl-[acyl-carrier protein]. (3R)-3-Hydroxyacyl-[acyl-carrier protein] <=> trans-2,3-Dehydroacyl-[acyl-carrier protein] + H2O (R10208, EC 4.2.1.59). Catalysed by 3-hydroxyacyl-[acyl-carrier-protein] dehydratase: fabZ.
* UDP-N-acetylmuramoyl-L-alanine <=> UDP-N-acetylmuramoyl-L-alanyl-D-glutamate. ATP + UDP-N-acetylmuramoyl-L-alanine + D-Glutamate <=> ADP + Orthophosphate + UDP-N-acetylmuramoyl-L-alanyl-D-glutamate (R02783, EC 6.3.2.9). Catalysed by UDP-N-acetylmuramoylalanine--D-glutamate ligase: murD (NCF86_02235).
* UDP-N-acetylmuramoyl-L-alanyl-gamma-D-glutamyl-L-lysine <=> UDPMurNAc(oyl-L-Ala-D-gamma-Glu-L-Lys-D-Ala-D-Ala). ATP + UDP-N-acetylmuramoyl-L-alanyl-gamma-D-glutamyl-L-lysine + D-Alanyl-D-alanine <=> ADP + Orthophosphate + UDPMurNAc(oyl-L-Ala-D-gamma-Glu-L-Lys-D-Ala-D-Ala) (R04573, EC 6.3.2.10). Catalysed by UDP-N-acetylmuramoyl-tripeptide--D-alanyl-D-alanine ligase: NCF86_02225.
* UDPMurNAc(oyl-L-Ala-D-gamma-Glu-L-Lys-D-Ala-D-Ala) <=> MurAc(oyl-L-Ala-D-gamma-Glu-L-Lys-D-Ala-D-Ala)-diphospho-undecaprenol. UDPMurNAc(oyl-L-Ala-D-gamma-Glu-L-Lys-D-Ala-D-Ala) + di-trans,poly-cis-Undecaprenyl phosphate <=> UMP + MurAc(oyl-L-Ala-D-gamma-Glu-L-Lys-D-Ala-D-Ala)-diphospho-undecaprenol (R05629, EC 2.7.8.13). Catalysed by phospho-N-acetylmuramoyl-pentapeptide-transferase: mraY.
* MurAc(oyl-L-Ala-D-gamma-Glu-L-Lys-D-Ala-D-Ala)-diphospho-undecaprenol <=> Undecaprenyl-diphospho-N-acetylmuramoyl-(N-acetylglucosamine)-L-alanyl-gamma-D-glutamyl-L-lysyl-D-alanyl-D-alanine. MurAc(oyl-L-Ala-D-gamma-Glu-L-Lys-D-Ala-D-Ala)-diphospho-undecaprenol + UDP-N-acetyl-alpha-D-glucosamine <=> Undecaprenyl-diphospho-N-acetylmuramoyl-(N-acetylglucosamine)-L-alanyl-gamma-D-glutamyl-L-lysyl-D-alanyl-D-alanine + UDP (R05662, EC 2.4.1.227). Catalysed by UDP-N-acetylglucosamine--N-acetylmuramyl-(pentapeptide) pyrophosphoryl-undecaprenol N-acetylglucosamine transferase: murG.
* XTP <=> Xanthosine 5'-phosphate. XTP + H2O <=> Xanthosine 5'-phosphate + Diphosphate (R02720, EC 3.6.1.66). Catalysed by XTP/dITP diphosphohydrolase: rdgB, NCF86_16440.
* Pantetheine <=> Pantetheine 4'-phosphate. ATP + Pantetheine <=> ADP + Pantetheine 4'-phosphate (R02971, EC 2.7.1.33). Catalysed by type III pantothenate kinase: NCF86_08010.
* Leukotriene B4 <=> Leukotriene A4. Leukotriene A4 + H2O <=> Leukotriene B4 (R03057, EC 3.3.2.6). Catalysed by leukotriene-A4 hydrolase: NCF86_09480.
* UDP-N-acetylmuramoyl-L-alanine <=> UDP-N-acetylmuramate. ATP + UDP-N-acetylmuramate + L-Alanine <=> ADP + Orthophosphate + UDP-N-acetylmuramoyl-L-alanine (R03193, EC 6.3.2.8). Catalysed by UDP-N-acetylmuramate--alanine ligase: murC (NCF86_02250), NCF86_06695.
* 3'-AMP <=> Adenosine. 3'-AMP + H2O <=> Adenosine + Orthophosphate (R01562, EC 3.1.3.6). Catalysed by 5'/3'-nucleotidase: surE.
* 3'-UMP <=> Uridine. 3'-UMP + H2O <=> Uridine + Orthophosphate (R01877, EC 3.1.3.6). Catalysed by 5'/3'-nucleotidase: surE.
* Carbamate <=> Carbamoyl phosphate. ATP + Carbamate <=> ADP + Carbamoyl phosphate (R01395, EC 6.3.5.5). Catalysed by carbamoyl-phosphate synthase large subunit: carB; carbamoyl-phosphate synthase small subunit: carA.
* D-Allose 6-phosphate <=> D-Allulose 6-phosphate (R09030, EC 5.3.1.6). Catalysed by ribose 5-phosphate isomerase B: rpiB.
* D-Allulose 6-phosphate <=> D-Fructose 6-phosphate (R09031, EC 5.1.3.-). Catalysed by D-allulose-6-phosphate 3-epimerase: alsE (NCF86_17020).
* L-Selenocysteine <=> L-Alanine + Hydrogen selenide. L-Selenocysteine + Reduced acceptor <=> Hydrogen selenide + L-Alanine + Acceptor (R03599, EC 4.4.1.16). Catalysed by cysteine desulfurase / selenocysteine lyase: NCF86_13040.
* Glutaminyl-tRNA <=> L-Glutamyl-tRNA(Gln). Glutaminyl-tRNA + L-Glutamate + Orthophosphate + ADP <=> L-Glutamyl-tRNA(Gln) + L-Glutamine + ATP + H2O (R03905, EC 6.3.5.7). Catalysed by aspartyl-tRNA(Asn)/glutamyl-tRNA(Gln) amidotransferase subunit A: gatA (NCF86_01890); aspartyl-tRNA(Asn)/glutamyl-tRNA(Gln) amidotransferase subunit B: gatB (NCF86_01900); aspartyl-tRNA(Asn)/glutamyl-tRNA(Gln) amidotransferase subunit C: gatC (NCF86_01885).
* 3'-CMP <=> Cytidine. 3'-CMP + H2O <=> Cytidine + Orthophosphate (R02370, EC 3.1.3.6). Catalysed by 5'/3'-nucleotidase: surE.
* 3-Hydroxyisovaleryl-CoA <=> 3-Methylcrotonyl-CoA. 3-Hydroxyisovaleryl-CoA <=> 3-Methylcrotonyl-CoA + H2O (R04137, EC 4.2.1.17). Catalysed by enoyl-CoA hydratase: NCF86_14270.
* (2S,3S)-3-Hydroxy-2-methylbutanoyl-CoA <=> 2-Methylbut-2-enoyl-CoA. (2S,3S)-3-Hydroxy-2-methylbutanoyl-CoA <=> 2-Methylbut-2-enoyl-CoA + H2O (R04204, EC 4.2.1.17). Catalysed by enoyl-CoA hydratase: NCF86_14270.
* 2-Methylbut-2-enoyl-CoA <=> (S)-2-Methylbutanoyl-CoA. (S)-2-Methylbutanoyl-CoA + Acceptor <=> 2-Methylbut-2-enoyl-CoA + Reduced acceptor (R03172, EC 1.3.8.7). Catalysed by acyl-CoA dehydrogenase: NCF86_01065, NCF86_01075, NCF86_09085, NCF86_10070.
* Phenylpropanoate <=> cis-3-(Carboxy-ethyl)-3,5-cyclo-hexadiene-1,2-diol. Phenylpropanoate + Oxygen + NADH + H+ <=> cis-3-(Carboxy-ethyl)-3,5-cyclo-hexadiene-1,2-diol + NAD+ (R06782, EC 1.14.12.19). Catalysed by 3-phenylpropionate/trans-cinnamate dioxygenase ferredoxin reductase component: NCF86_10565, NCF86_13500, NCF86_16560.
* Se-Methyl-L-selenocysteine <=> Methaneselenol. Se-Methyl-L-selenocysteine + H2O <=> Pyruvate + Ammonia + Methaneselenol (R09366, EC 4.4.1.1). Catalysed by cystathionine gamma-lyase: NCF86_16355.
* L-Selenocystathionine <=> Selenohomocysteine. L-Selenocystathionine + H2O <=> Selenohomocysteine + Ammonia + Pyruvate (R04941, EC 4.4.1.13). Catalysed by cysteine-S-conjugate beta-lyase: metC.
* Selenohomocysteine <=> L-Selenomethionine. Selenohomocysteine + 5-Methyltetrahydropteroyltri-L-glutamate <=> L-Selenomethionine + Tetrahydropteroyltri-L-glutamate (R09365, EC 2.1.1.13, 2.1.1.14). Catalysed by 5-methyltetrahydrofolate--homocysteine methyltransferase: NCF86_14215, metH; 5-methyltetrahydropteroyltriglutamate--homocysteine methyltransferase: metE.
* L-Selenomethionine <=> Methaneselenol. L-Selenomethionine + H2O <=> Methaneselenol + Ammonia + 2-Oxobutanoate (R04770, EC 4.4.1.1, 4.4.1.11). Catalysed by cystathionine gamma-lyase: NCF86_16355; methionine-gamma-lyase: NCF86_09515.
* L-Selenomethionine <=> Selenomethionyl-tRNA(Met). ATP + L-Selenomethionine + tRNA(Met) <=> AMP + Diphosphate + Selenomethionyl-tRNA(Met) (R04773, EC 6.1.1.10). Catalysed by methionyl-tRNA synthetase: metG (NCF86_05680).
* Guanosine 3'-phosphate <=> Guanosine. Guanosine 3'-phosphate + H2O <=> Guanosine + Orthophosphate (R02148, EC 3.1.3.6). Catalysed by 5'/3'-nucleotidase: surE.
* trans-3-Chloroallyl aldehyde <=> trans-3-Chloro-2-propene-1-ol. trans-3-Chloro-2-propene-1-ol + NAD+ <=> trans-3-Chloroallyl aldehyde + NADH + H+ (R05233, EC 1.1.1.1). Catalysed by S-(hydroxymethyl)glutathione dehydrogenase / alcohol dehydrogenase: NCF86_01060, NCF86_14570.
* cis-3-Chloroallyl aldehyde <=> cis-3-Chloro-2-propene-1-ol. cis-3-Chloro-2-propene-1-ol + NAD+ <=> cis-3-Chloroallyl aldehyde + NADH + H+ (R05234, EC 1.1.1.1). Catalysed by S-(hydroxymethyl)glutathione dehydrogenase / alcohol dehydrogenase: NCF86_01060, NCF86_14570.
* cis-2-Chloro-4-carboxymethylenebut-2-en-1,4-olide <=> 2-Chloromaleylacetate. cis-2-Chloro-4-carboxymethylenebut-2-en-1,4-olide + H2O <=> 2-Chloromaleylacetate (R05511, EC 3.1.1.45). Catalysed by carboxymethylenebutenolidase: NCF86_12880.
* D-Galactarate <=> 5-Dehydro-4-deoxy-D-glucarate. D-Galactarate <=> 5-Dehydro-4-deoxy-D-glucarate + H2O (R05608, EC 4.2.1.42). Catalysed by galactarate dehydratase: garD (NCF86_15730).
* L-Allothreonine <=> Glycine. L-Allothreonine <=> Glycine + Acetaldehyde (R06171, EC 4.1.2.48). Catalysed by threonine aldolase: NCF86_12360.
* 4-Fluoromuconolactone <=> 2-Maleylacetate. 4-Fluoromuconolactone + H2O <=> 2-Maleylacetate + Hydrofluoric acid (R08121, EC 3.1.1.45). Catalysed by carboxymethylenebutenolidase: NCF86_12880.
* Linamarin <=> Acetone cyanohydrin. Linamarin + H2O <=> Acetone cyanohydrin + beta-D-Glucose (R10040, EC 3.2.1.21). Catalysed by beta-glucosidase: bglX, NCF86_14400; beta-glucosidase: NCF86_01195.
* Propane-1,2-diol <=> Hydroxyacetone. Propane-1,2-diol + NAD+ <=> Hydroxyacetone + NADH + H+ (R10717, EC 1.1.1.6). Catalysed by glycerol dehydrogenase: NCF86_16015.
* (S)-2-Aminobutanoate <=> 2-Oxobutanoate. (S)-2-Aminobutanoate + 2-Oxoglutarate <=> 2-Oxobutanoate + L-Glutamate (R10991, EC 2.6.1.42). Catalysed by branched-chain amino acid aminotransferase: NCF86_02885.
* (S)-2-Aminobutanoate <=> gamma-L-Glutamyl-L-2-aminobutyrate. ATP + L-Glutamate + (S)-2-Aminobutanoate <=> ADP + Orthophosphate + gamma-L-Glutamyl-L-2-aminobutyrate (R10993, EC 6.3.2.2). Catalysed by glutamate---cysteine ligase: NCF86_06980.
* gamma-L-Glutamyl-L-2-aminobutyrate <=> Ophthalmate. ATP + gamma-L-Glutamyl-L-2-aminobutyrate + Glycine <=> ADP + Orthophosphate + Ophthalmate (R10994, EC 6.3.2.3). Catalysed by glutathione synthase: gshB, NCF86_09280.
* Acyl-[acyl-carrier protein] <=> Acyl phosphate. Acyl-[acyl-carrier protein] + Orthophosphate <=> Acyl phosphate + Acyl-carrier protein (R12240, EC 2.3.1.274). Catalysed by phosphate acyltransferase: plsX (NCF86_02560).
* Daidzin <=> Daidzein. Daidzin + H2O <=> Daidzein + beta-D-Glucose (R13051, EC 3.2.1.21). Catalysed by beta-glucosidase: bglX, NCF86_14400; beta-glucosidase: NCF86_01195.
* Acyl-[acyl-carrier protein] + Malonyl-[acyl-carrier protein] <=> 3-Oxoacyl-[acyl-carrier protein] + CO2 + Acyl-carrier protein (R02768, EC 2.3.1.179). Catalysed by 3-oxoacyl-[acyl-carrier-protein] synthase II: fabF.

Other genes on the map
* petA (NCF86_12335): ubiquinol-cytochrome c reductase iron-sulfur subunit [K00411; EC 7.1.1.8]
* NCF86_12325: cytochrome c1 [K00413]
* NCF86_06865: ATPase [K02109]
* atpA (NCF86_02445): F0F1 ATP synthase subunit alpha [K02111; EC 7.1.2.2, 7.2.2.1]
* atpD (NCF86_02430): F0F1 ATP synthase subunit beta [K02112; EC 7.1.2.2, 7.2.2.1]
* ctaD (NCF86_08455): cytochrome c oxidase subunit I [K02274; EC 7.1.1.9]
* coxB (NCF86_08460): cytochrome c oxidase subunit II [K02275; EC 7.1.1.9]
* NCF86_09115: c-type cytochrome [K02275; EC 7.1.1.9]
* NCF86_08440: cytochrome c oxidase subunit 3 [K02276; EC 7.1.1.9]
* NCF86_02215: penicillin-binding protein 2 [K03587; EC 3.4.16.4]
* mtgA (NCF86_01730): monofunctional biosynthetic peptidoglycan transglycosylase [K03814; EC 2.4.99.28]
* mtgA (NCF86_15345): monofunctional biosynthetic peptidoglycan transglycosylase [K03814; EC 2.4.99.28]
* NCF86_06945: transglycosylase domain-containing protein [K05366; EC 2.4.99.28, 3.4.16.4]
* NCF86_08145: transglycosylase domain-containing protein [K05366; EC 2.4.99.28, 3.4.16.4]
* NCF86_14600: PBP1A family penicillin-binding protein [K05366; EC 2.4.99.28, 3.4.16.4]
* mrdA (NCF86_05190): penicillin-binding protein 2 [K05515; EC 3.4.16.4]
* NCF86_05665: D-alanyl-D-alanine carboxypeptidase [K07258; EC 3.4.16.4]
* dacB (NCF86_15470): serine-type D-Ala-D-Ala carboxypeptidase [K07259; EC 3.4.16.4, 3.4.21.-]
* NCF86_10940: c-type cytochrome [K08738]
* NCF86_09110: cbb3-type cytochrome c oxidase subunit I [K15408; EC 7.1.1.9]

Modules complete in this genome
* Valine/isoleucine biosynthesis, pyruvate => valine / 2-oxobutanoate => isoleucine (M00019)
* Serine biosynthesis, glycerate-3P => serine (M00020)
* Cysteine biosynthesis, serine => cysteine (M00021)
* Tryptophan biosynthesis, chorismate => tryptophan (M00023)
* Phenylalanine biosynthesis, chorismate => phenylpyruvate => phenylalanine (M00024)
* C10-C20 isoprenoid biosynthesis, bacteria (M00364)
* Histidine biosynthesis, PRPP => histidine (M00026)
* Ornithine biosynthesis, glutamate => ornithine (M00028)
* Methionine degradation (M00035)
* De novo purine biosynthesis, PRPP + glutamine => IMP (M00048)
* Adenine ribonucleotide biosynthesis, IMP => ADP,ATP (M00049)
* Guanine ribonucleotide biosynthesis, IMP => GDP,GTP (M00050)
* Pyrimidine ribonucleotide biosynthesis, UMP => UDP/UTP,CDP/CTP (M00052)
* Deoxyribonucleotide biosynthesis, ADP/GDP/CDP/UDP => dATP/dGTP/dCTP/dUTP (M00053)
* Tyrosine biosynthesis, chorismate => arogenate => tyrosine (M00040)
* beta-Oxidation, acyl-CoA synthesis (M00086)
* Cysteine biosynthesis, homocysteine + serine => cysteine (M00338)
* NADH:quinone oxidoreductase, prokaryotes (M00144)
* Succinate dehydrogenase, prokaryotes (M00149)
* Citrate cycle, first carbon oxidation, oxaloacetate => 2-oxoglutarate (M00010)
* Citrate cycle, second carbon oxidation, 2-oxoglutarate => oxaloacetate (M00011)
* Glyoxylate cycle (M00012)
* Glycolysis, core module involving three-carbon compounds (M00002)
* Gluconeogenesis, oxaloacetate => fructose-6P (M00003)
* PRPP biosynthesis, ribose-5P => PRPP (M00005)
* NAD biosynthesis, aspartate => quinolinate => NAD (M00115)
* Glutathione biosynthesis, glutamate => glutathione (M00118)
* Pentose phosphate pathway, non-oxidative phase, fructose-6P => ribose-5P (M00007)
* Citrate cycle (TCA cycle, Krebs cycle) (M00009)
* Proline biosynthesis, glutamate => proline (M00015)
* Lysine biosynthesis, succinyl-DAP pathway, aspartate => lysine (M00016)
* Threonine biosynthesis, aspartate => homoserine => threonine (M00018)
* Coenzyme A biosynthesis, pantothenate => CoA (M00120)
* Biotin biosynthesis, pimeloyl-ACP/CoA => biotin (M00123)
* C5 isoprenoid biosynthesis, non-mevalonate pathway (M00096)
* Lycopene biosynthesis, geranylgeranyl-PP => lycopene (M00097)
* Propanoyl-CoA metabolism, propanoyl-CoA => succinyl-CoA (M00741)
* Cytochrome bc1 complex respiratory unit (M00151)
* Cytochrome c oxidase, prokaryotes (M00155)
* Glycine cleavage system (M00621)
* Assimilatory nitrate reduction, nitrate => ammonia (M00531)
* Isoleucine biosynthesis, threonine => 2-oxobutanoate => isoleucine (M00570)
* F-type ATPase, prokaryotes and chloroplasts (M00157)
* Leucine biosynthesis, 2-oxoisovalerate => 2-oxoisocaproate (M00432)
* Fatty acid biosynthesis, initiation (M00082)
* Fatty acid biosynthesis, elongation (M00083)
* CAM (Crassulacean acid metabolism), dark (M00168)
* Pyruvate oxidation, pyruvate => acetyl-CoA (M00307)
* beta-Oxidation (M00087)
* CAM (Crassulacean acid metabolism), light (M00169)
* Arginine biosynthesis, ornithine => arginine (M00844)
* Lipoic acid biosynthesis, plants and bacteria, octanoyl-ACP => dihydrolipoyl-E2/H (M00881)
* Molybdenum cofactor biosynthesis, GTP => molybdenum cofactor (M00880)
* Pyrimidine deoxyribonucleotide biosynthesis, UDP => dTTP (M00938)
* Proline degradation, proline => glutamate (M00970)
* UDP-GlcNAc biosynthesis, prokaryotes, Fru-6P => UDP-GlcNAc (M00909)
* UDP-MurNAc biosynthesis, Fru-6P => UDP-MurNAc (M00995)
* UDP-GlcA/GalA biosynthesis, UDP-Glc => UDP-GlcA => UDP-GalA (M00999)
* UDP-ManNAcA biosynthesis, UDP-GlcNAc => UDP-ManNAcA (M01014)
* Zeaxanthin biosynthesis, lycopene => beta-carotene => zeaxanthin (M01045)
* GDP-Man biosynthesis, Fru-6P => GDP-Man (M01000)

Related pathways
* Glycolysis / Gluconeogenesis; Citrate cycle (TCA cycle); Pentose phosphate pathway; Pentose and glucuronate interconversions; Fructose and mannose metabolism; Galactose metabolism; Ascorbate and aldarate metabolism; Fatty acid biosynthesis; Fatty acid degradation; Ubiquinone and other terpenoid-quinone biosynthesis; Oxidative phosphorylation; Arginine biosynthesis; Purine metabolism; Pyrimidine metabolism; Alanine, aspartate and glutamate metabolism; Glycine, serine and threonine metabolism; Monobactam biosynthesis; Cysteine and methionine metabolism; Valine, leucine and isoleucine degradation; Valine, leucine and isoleucine biosynthesis; Lysine biosynthesis; Lysine degradation; Arginine and proline metabolism; Carbapenem biosynthesis; Histidine metabolism; Tyrosine metabolism; Phenylalanine metabolism; Chlorocyclohexane and chlorobenzene degradation; Benzoate degradation; Fluorobenzoate degradation; Tryptophan metabolism; Phenylalanine, tyrosine and tryptophan biosynthesis; Novobiocin biosynthesis; beta-Alanine metabolism; Taurine and hypotaurine metabolism; Selenocompound metabolism; Cyanoamino acid metabolism; D-Amino acid metabolism; Glutathione metabolism; Starch and sucrose metabolism; Other glycan degradation; Other types of O-glycan biosynthesis; Mannose type O-glycan biosynthesis; Amino sugar and nucleotide sugar metabolism; Streptomycin biosynthesis; Lipopolysaccharide biosynthesis; O-Antigen nucleotide sugar biosynthesis; Exopolysaccharide biosynthesis; Peptidoglycan biosynthesis; Teichoic acid biosynthesis; Glycerolipid metabolism; Inositol phosphate metabolism; Glycerophospholipid metabolism; Pyruvate metabolism; Dioxin degradation; Xylene degradation; Toluene degradation; Chloroalkane and chloroalkene degradation; Naphthalene degradation; Aminobenzoate degradation; Glyoxylate and dicarboxylate metabolism; Nitrotoluene degradation; Propanoate metabolism; Styrene degradation; Butanoate metabolism; C5-Branched dibasic acid metabolism; One carbon pool by folate; Methane metabolism; Carbon fixation by Calvin cycle; Other carbon fixation pathways; Thiamine metabolism; Riboflavin metabolism; Vitamin B6 metabolism; Nicotinate and nicotinamide metabolism; Pantothenate and CoA biosynthesis; Biotin metabolism; Lipoic acid metabolism; Folate biosynthesis; Porphyrin metabolism; Terpenoid backbone biosynthesis; Limonene degradation; Carotenoid biosynthesis; Pinene, camphor and geraniol degradation; Nitrogen metabolism; Sulfur metabolism; Caprolactam degradation; Degradation of flavonoids; Biosynthesis of various plant secondary metabolites; Biosynthesis of unsaturated fatty acids; Biosynthesis of siderophore group nonribosomal peptides
